Phenylalanine metabolism - Microbulbifer sp. A4B17
KEGG pathway mii00360
Organism: Microbulbifer sp. A4B17 (Prokaryotes > Bacteria > other Gammaproteobacteria > Microbulbifer)
The steps and any description are KEGG's general ones. This genome's genes are matched to them by orthology.
Class: Metabolism > Amino acid metabolism

[Reactions]
  Phenylacetic acid => Phenylacetyl-CoA. ATP + Phenylacetic acid + CoA <=> AMP + Diphosphate + Phenylacetyl-CoA (R02539, EC 6.2.1.30). Catalysed by phenylacetate-CoA ligase: BTJ40_14830.
  Phenylpyruvate <=> L-Phenylalanine. L-Phenylalanine + 2-Oxoglutarate <=> Phenylpyruvate + L-Glutamate (R00694, EC 2.6.1.1, 2.6.1.9). Catalysed by aspartate aminotransferase: BTJ40_08830; histidinol-phosphate aminotransferase: BTJ40_18955.
  Phenylpyruvate => 2-Hydroxyphenylacetate. Phenylpyruvate + Oxygen <=> 2-Hydroxyphenylacetate + CO2 (R01372, EC 1.13.11.27). Catalysed by 4-hydroxyphenylpyruvate dioxygenase: hppD (BTJ40_00605).
  2-Phenylacetamide => Phenylacetic acid. 2-Phenylacetamide + H2O <=> Phenylacetic acid + Ammonia (R02540, EC 3.5.1.4). Catalysed by amidase: BTJ40_04050.
  L-Phenylalanine => N-Acetyl-L-phenylalanine. Acetyl-CoA + L-Phenylalanine <=> CoA + N-Acetyl-L-phenylalanine (R00693, EC 2.3.1.53). Catalysed by L-phenylalanine/L-methionine N-acetyltransferase: BTJ40_16425.
  L-Phenylalanine => 2-Phenylacetamide. L-Phenylalanine + Oxygen <=> 2-Phenylacetamide + CO2 (R00698, EC 1.11.1.21). Catalysed by catalase-peroxidase: katG (BTJ40_18830).
  L-Phenylalanine => L-Tyrosine. Tetrahydrobiopterin + L-Phenylalanine + Oxygen <=> Dihydrobiopterin + L-Tyrosine + H2O (R01795, EC 1.14.16.1). Catalysed by phenylalanine-4-hydroxylase: BTJ40_12665.
